One subsystem of Lactobacillus sakei strain RI-517 (Tjmoutinho/Lactobacillus), a genome-scale metabolic model of Latilactobacillus sakei: 11 reactions and 7 genes.
The model file names no subsystems; reactions are grouped by the subsystem or pathway that their identifiers have in BiGG, VMH, KEGG or MetaCyc, so a group may be only a fragment of its pathway.

1. CoA:apo-[acyl-carrier-protein] pantetheinephosphotransferase, EC 2.7.8.-, 2.7.8.7
   CoA + apo-ACP <=> Adenosine 3-5-bisphosphate + ACP  (cytosol)
   Genes: 1599__SBML_DOTDSBML_DOT__peg_._364

2. ATP:pantothenate 4'-phosphotransferase, EC 2.7.1.33
   ATP + PAN <=> ADP + H+ + 4-phosphopantothenate  (cytosol)
   Genes: 1599__SBML_DOTDSBML_DOT__peg_._1250 or 1599__SBML_DOTDSBML_DOT__peg_._1250

3. (R)-4'-Phosphopantothenate:L-cysteine ligase, EC 6.3.2.5
   CTP + L-Cysteine + 4-phosphopantothenate => PPi + CMP + 2 H+ + (R)-4'-Phosphopantothenoyl-L-cysteine  (cytosol)
   Genes: 1599__SBML_DOTDSBML_DOT__peg_._1353

4. ATP:pantothenate 4'-phosphotransferase, EC 2.7.1.33
   ATP + N-Pantothenoylcysteine <=> ADP + H+ + (R)-4'-Phosphopantothenoyl-L-cysteine  (cytosol)
   Genes: 1599__SBML_DOTDSBML_DOT__peg_._1250

5. N-[(R)-4'-Phosphopantothenoyl]-L-cysteine carboxy-lyase, EC 4.1.1.36
   H+ + (R)-4'-Phosphopantothenoyl-L-cysteine => CO2 + Phosphopantetheine  (cytosol)
   Genes: 1599__SBML_DOTDSBML_DOT__peg_._1353 and 1599__SBML_DOTDSBML_DOT__peg_._1353

6. ATP:pantetheine-4'-phosphate adenylyltransferase, EC 2.7.7.3
   ATP + Phosphopantetheine <=> PPi + Dephospho-CoA  (cytosol)
   Genes: 1599__SBML_DOTDSBML_DOT__peg_._190

7. ATP:dephospho-CoA 3'-phosphotransferase, EC 2.7.1.24
   ATP + Dephospho-CoA => ADP + CoA + H+  (cytosol)
   Genes: 1599__SBML_DOTDSBML_DOT__peg_._479

8. ATP:pantothenate 4'-phosphotransferase, EC 2.7.1.33, 2.7.1.34
   ATP + Pantetheine <=> ADP + H+ + Phosphopantetheine  (cytosol)
   Genes: 1599__SBML_DOTDSBML_DOT__peg_._1250

9. (R)-4'-Phosphopantothenate:L-cysteine ligase, EC 6.3.2.5, 6.3.2.51
   ATP + L-Cysteine + 4-phosphopantothenate => PPi + AMP + 2 H+ + (R)-4'-Phosphopantothenoyl-L-cysteine  (cytosol)
   Genes: 1599__SBML_DOTDSBML_DOT__peg_._1353

10. (R)-Pantoate:NADP+ 2-oxidoreductase, EC 1.1.1.169
   NADP + Pantoate <=> NADPH + H+ + 2-Dehydropantoate  (cytosol)
   Genes: 1599__SBML_DOTDSBML_DOT__peg_._1619 or 1599__SBML_DOTDSBML_DOT__peg_._1619

11. 5,10-Methylenetetrahydrofolate:3-methyl-2-oxobutanoate hydroxymethyltransferase, EC 2.1.2.11
   H2O + 3-Methyl-2-oxobutanoate + 5-10-Methylenetetrahydrofolate <=> Tetrahydrofolate + 2-Dehydropantoate  (cytosol)
   Genes: 1599__SBML_DOTDSBML_DOT__peg_._1376

Subsystem: Pantothenate and CoA biosynthesis